# Biosynthesis of secondary metabolites - Manduca sexta (tobacco hornworm) (part 2 of 2)
KEGG pathway msex01110
Organism: Manduca sexta (tobacco hornworm) (Eukaryotes > Animals > Insects > Lepidoptera)
Derived from the reference map by orthology, which does not show that the pathway is active here.

## Further reactions
  Links Triacylglycerol and 1,2-Diacyl-sn-glycerol. Triacylglycerol + CoA <=> 1,2-Diacyl-sn-glycerol + Acyl-CoA (R02251, EC 2.3.1.20). Catalysed by diacylglycerol O-acyltransferase 1: mdy (115447123).
  Phosphatidylcholine <=> (9Z,12Z,15Z)-Octadecatrienoic acid. Phosphatidylcholine + H2O <=> 1-Acyl-sn-glycero-3-phosphocholine + (9Z,12Z,15Z)-Octadecatrienoic acid (R07859, EC 3.1.1.4). Catalysed by secretory phospholipase A2: 115447473, 115452722, GXIVsPLA2 (115455851), 115456044, 119192173; phospholipase B1, membrane-associated: 115448137; calcium-independent phospholipase A2: iPLA2-VIA (115441201).
  Phosphatidylethanolamine <=> 1,2-Diacyl-sn-glycerol. Phosphatidylethanolamine + H2O <=> 1,2-Diacyl-sn-glycerol + Ethanolamine phosphate (R02052, EC 3.1.4.62). Catalysed by sphingomyelin synthase / ceramide phosphoethanolamine synthase / phosphatidylethanolamine phospholipase C: 115449998; ceramide phosphoethanolamine synthase / phosphatidylethanolamine phospholipase C: SMSr (115444905).
  Phosphatidylethanolamine <=> 1,2-Diacyl-sn-glycerol. CDP-ethanolamine + 1,2-Diacyl-sn-glycerol <=> CMP + Phosphatidylethanolamine (R02057, EC 2.7.8.1). Catalysed by ethanolaminephosphotransferase: 115444494, 115445415, 115451904; choline/ethanolamine phosphotransferase: bbc (115444947).
  ADP <=> ATP. ATP + NDP <=> ADP + Nucleoside triphosphate (R00331, EC 2.7.4.6). Catalysed by nucleoside-diphosphate kinase: 115445437, nmdyn-D7 (115445438), awd (115453017), 115454259; adenylate/nucleoside-diphosphate kinase: 115443471.
  L-Ornithine <=> L-Glutamate 5-semialdehyde. L-Ornithine + 2-Oxoglutarate <=> L-Glutamate 5-semialdehyde + L-Glutamate (R00667, EC 2.6.1.13). Catalysed by ornithine--oxo-acid transaminase: Oat (115448673).
  L-Glutamate 5-semialdehyde <=> L-Glutamyl 5-phosphate. L-Glutamate 5-semialdehyde + Orthophosphate + NADP+ <=> L-Glutamyl 5-phosphate + NADPH + H+ (R03313, EC 1.2.1.41). Catalysed by delta-1-pyrroline-5-carboxylate synthetase: P5CS.
  L-Ornithine <=> Putrescine. L-Ornithine <=> Putrescine + CO2 (R00670, EC 4.1.1.17). Catalysed by ornithine decarboxylase: 115443006, 115446643, 115446644, 119192053.
  S-Adenosylmethioninamine + Putrescine <=> Spermidine. S-Adenosylmethioninamine + Putrescine <=> 5'-Methylthioadenosine + Spermidine (R01920, EC 2.5.1.16). Catalysed by spermidine synthase: SpdS (115446954).
  sn-Glycerol 3-phosphate <=> Glycerone phosphate. sn-Glycerol 3-phosphate + NAD+ <=> Glycerone phosphate + NADH + H+ (R00842, EC 1.1.1.8). Catalysed by glycerol-3-phosphate dehydrogenase (NAD+): Gpdh1 (115445402).
  sn-Glycerol 3-phosphate <=> Glycerone phosphate. sn-Glycerol 3-phosphate + FAD <=> Glycerone phosphate + FADH2 (R00848, EC 1.1.5.3). Catalysed by glycerol-3-phosphate dehydrogenase: Gpo1 (115443682).
  sn-Glycerol 3-phosphate <=> 1-Acyl-sn-glycerol 3-phosphate. sn-Glycerol 3-phosphate + Acyl-CoA <=> 1-Acyl-sn-glycerol 3-phosphate + CoA (R00851, EC 2.3.1.15). Catalysed by glycerol-3-phosphate O-acyltransferase 1/2: mino (115444265); glycerol-3-phosphate O-acyltransferase 3/4: Gpat4 (115451442).
  D-Ribulose 5-phosphate <=> D-Xylulose 5-phosphate (R01529, EC 5.1.3.1). Catalysed by ribulose-phosphate 3-epimerase: Rpe (115449567).
  4-Hydroxy-3-polyprenylbenzoate <=> 3,4-Dihydroxy-5-polyprenylbenzoate. 4-Hydroxy-3-polyprenylbenzoate + 2 Reduced [2Fe-2S] ferredoxin + Oxygen + 2 H+ <=> 3,4-Dihydroxy-5-polyprenylbenzoate + 2 Oxidized [2Fe-2S] ferredoxin + H2O (R08770, EC 1.14.15.45). Catalysed by 4-hydroxy-3-polyprenylbenzoate 5-hydroxylase / 2-methoxy-6-polyprenylphenol 4-hydroxylase: Coq6 (115444997).
  3,4-Dihydroxy-5-polyprenylbenzoate <=> 3-Methoxy-4-hydroxy-5-polyprenylbenzoate. 3,4-Dihydroxy-5-polyprenylbenzoate + S-Adenosyl-L-methionine <=> 3-Methoxy-4-hydroxy-5-polyprenylbenzoate + S-Adenosyl-L-homocysteine (R08771, EC 2.1.1.114). Catalysed by polyprenyldihydroxybenzoate methyltransferase / 3-demethylubiquinol 3-O-methyltransferase: 115442662.
  3-Methoxy-4-hydroxy-5-polyprenylbenzoate <=> 2-Polyprenyl-6-methoxyphenol. 3-Methoxy-4-hydroxy-5-polyprenylbenzoate <=> 2-Polyprenyl-6-methoxyphenol + CO2 (R08772, EC 4.1.1.130). Catalysed by 4-hydroxy-3-methoxy-5-polyprenylbenzoate decarboxylase: Coq4 (115441886).
  2-Polyprenyl-6-methoxyphenol <=> 2-Polyprenyl-6-methoxy-1,4-benzoquinone. 2-Polyprenyl-6-methoxyphenol + Oxygen <=> 2-Polyprenyl-6-methoxy-1,4-benzoquinone + H2O (R08773, EC 1.14.13.-). Catalysed by 4-hydroxy-3-polyprenylbenzoate 5-hydroxylase / 2-methoxy-6-polyprenylphenol 4-hydroxylase: Coq6.
  2-Polyprenyl-6-methoxy-1,4-benzoquinone <=> 2-Polyprenyl-3-methyl-6-methoxy-1,4-benzoquinone. 2-Polyprenyl-6-methoxy-1,4-benzoquinone + S-Adenosyl-L-methionine <=> 2-Polyprenyl-3-methyl-6-methoxy-1,4-benzoquinone + S-Adenosyl-L-homocysteine (R08774). Catalysed by 2-methoxy-6-polyprenyl-1,4-benzoquinol methylase: Coq5.
  2-Polyprenyl-3-methyl-6-methoxy-1,4-benzoquinone <=> 2-Polyprenyl-3-methyl-5-hydroxy-6-methoxy-1,4-benzoquinone. 2-Polyprenyl-3-methyl-6-methoxy-1,4-benzoquinone + Reduced acceptor + Oxygen <=> 2-Polyprenyl-3-methyl-5-hydroxy-6-methoxy-1,4-benzoquinone + Acceptor + H2O (R08775, EC 1.14.13.-). Catalysed by 3-demethoxyubiquinol 3-hydroxylase: Coq7.
  2-Polyprenyl-3-methyl-5-hydroxy-6-methoxy-1,4-benzoquinone <=> Ubiquinone. 2-Polyprenyl-3-methyl-5-hydroxy-6-methoxy-1,4-benzoquinone + S-Adenosyl-L-methionine <=> Ubiquinone + S-Adenosyl-L-homocysteine (R08781, EC 2.1.1.64). Catalysed by polyprenyldihydroxybenzoate methyltransferase / 3-demethylubiquinol 3-O-methyltransferase: 115442662.
  2-Polyprenyl-3-methyl-6-methoxy-1,4-benzoquinone <=> 2-Polyprenyl-3-methyl-5-hydroxy-6-methoxy-1,4-benzoquinone. 2-Polyprenyl-3-methyl-6-methoxy-1,4-benzoquinone + NADH + Oxygen <=> 2-Polyprenyl-3-methyl-5-hydroxy-6-methoxy-1,4-benzoquinone + NAD+ + H2O (R13408, EC 1.14.13.253). Catalysed by 3-demethoxyubiquinone 3-hydroxylase (NADH): Coq7.
  D-Fructose 6-phosphate <=> D-Fructose 1,6-bisphosphate. ATP + D-Fructose 6-phosphate <=> ADP + D-Fructose 1,6-bisphosphate (R00756, EC 2.7.1.11). Catalysed by 6-phosphofructokinase 1: Pfk (115447774).
  D-Fructose 1,6-bisphosphate <=> Glycerone phosphate + D-Glyceraldehyde 3-phosphate (R01068, EC 4.1.2.13). Catalysed by fructose-bisphosphate aldolase, class I: 115452350, Ald1 (115455011).
  D-Glyceraldehyde 3-phosphate <=> Glycerone phosphate (R01015, EC 5.3.1.1). Catalysed by triosephosphate isomerase (TIM): Tpi (115447968).
  D-Glyceraldehyde 3-phosphate <=> 3-Phospho-D-glyceroyl phosphate. D-Glyceraldehyde 3-phosphate + Orthophosphate + NAD+ <=> 3-Phospho-D-glyceroyl phosphate + NADH + H+ (R01061, EC 1.2.1.12). Catalysed by glyceraldehyde 3-phosphate dehydrogenase (phosphorylating): 115446689.
  D-Glyceraldehyde 3-phosphate + D-Fructose 6-phosphate <=> D-Erythrose 4-phosphate + D-Xylulose 5-phosphate. D-Fructose 6-phosphate + D-Glyceraldehyde 3-phosphate <=> D-Erythrose 4-phosphate + D-Xylulose 5-phosphate (R01067, EC 2.2.1.1). Catalysed by transketolase: 115440964.
  D-Glyceraldehyde 3-phosphate + Sedoheptulose 7-phosphate <=> D-Xylulose 5-phosphate + D-Ribose 5-phosphate. Sedoheptulose 7-phosphate + D-Glyceraldehyde 3-phosphate <=> D-Ribose 5-phosphate + D-Xylulose 5-phosphate (R01641, EC 2.2.1.1). Catalysed by transketolase: 115440964.
  D-Ribose 5-phosphate <=> 5-Phospho-alpha-D-ribose 1-diphosphate. ATP + D-Ribose 5-phosphate <=> AMP + 5-Phospho-alpha-D-ribose 1-diphosphate (R01049, EC 2.7.6.1). Catalysed by ribose-phosphate pyrophosphokinase: Prps (115440871), 115445373.
  D-Ribose 5-phosphate <=> D-Ribulose 5-phosphate (R01056, EC 5.3.1.6). Catalysed by ribose 5-phosphate isomerase A: Rpi (115452281).
  D-Glyceraldehyde 3-phosphate + Sedoheptulose 7-phosphate <=> D-Erythrose 4-phosphate + D-Fructose 6-phosphate. Sedoheptulose 7-phosphate + D-Glyceraldehyde 3-phosphate <=> D-Erythrose 4-phosphate + D-Fructose 6-phosphate (R08575, EC 2.2.1.2). Catalysed by transaldolase: Taldo (115448968).
  D-Fructose 6-phosphate <=> D-Fructose 1,6-bisphosphate. D-Fructose 1,6-bisphosphate + H2O <=> D-Fructose 6-phosphate + Orthophosphate (R00762, EC 3.1.3.11). Catalysed by fructose-1,6-bisphosphatase I: fbp (115451181).
  2-Oxoadipate <=> Glutaryl-CoA. 2-Oxoadipate + CoA + NAD+ <=> Glutaryl-CoA + CO2 + NADH + H+ (R01933, EC 1.2.1.-). Catalysed by dihydrolipoyl dehydrogenase: DLDH; 2-oxoglutarate dehydrogenase E2 component (dihydrolipoamide succinyltransferase): 115450402, 115451909, 119189140; 2-oxoadipate dehydrogenase E1 component: 115440187.
  Glutaryl-CoA <=> Crotonoyl-CoA. Glutaryl-CoA + Electron-transferring flavoprotein <=> Crotonoyl-CoA + Reduced electron-transferring flavoprotein + CO2 (R02488, EC 1.3.8.6). Catalysed by glutaryl-CoA dehydrogenase: 115456122.
  L-2-Aminoadipate 6-semialdehyde <=> N6-(L-1,3-Dicarboxypropyl)-L-lysine. N6-(L-1,3-Dicarboxypropyl)-L-lysine + NAD+ + H2O <=> L-Glutamate + L-2-Aminoadipate 6-semialdehyde + NADH + H+ (R02313, EC 1.5.1.9). Catalysed by alpha-aminoadipic semialdehyde synthase: LKRSDH (115445397).
  N6-(L-1,3-Dicarboxypropyl)-L-lysine <=> L-Lysine. N6-(L-1,3-Dicarboxypropyl)-L-lysine + NADP+ + H2O <=> L-Lysine + 2-Oxoglutarate + NADPH + H+ (R00716, EC 1.5.1.8). Catalysed by alpha-aminoadipic semialdehyde synthase: LKRSDH.
  L-2-Aminoadipate <=> L-2-Aminoadipate 6-semialdehyde. L-2-Aminoadipate 6-semialdehyde + NAD+ + H2O <=> L-2-Aminoadipate + NADH + H+ (R03102, EC 1.2.1.31). Catalysed by aldehyde dehydrogenase family 7 member A1: Aldh7A1, 119191946.
  L-2-Aminoadipate <=> L-2-Aminoadipate 6-semialdehyde. L-2-Aminoadipate 6-semialdehyde + NADP+ + H2O <=> L-2-Aminoadipate + NADPH + H+ (R03103, EC 1.2.1.31). Catalysed by aldehyde dehydrogenase family 7 member A1: Aldh7A1, 119191946.
  Cephalosporin C <=> (7R)-7-(5-Carboxy-5-oxopentanoyl)aminocephalosporinate. Cephalosporin C + H2O + Oxygen <=> (7R)-7-(5-Carboxy-5-oxopentanoyl)aminocephalosporinate + Ammonia + Hydrogen peroxide (R07400, EC 1.4.3.3). Catalysed by D-amino-acid oxidase: Daao2 (115447866).
  S-Adenosyl-L-methionine <=> S-Adenosylmethioninamine. S-Adenosyl-L-methionine + H+ <=> S-Adenosylmethioninamine + CO2 (R00178, EC 4.1.1.50). Catalysed by S-adenosylmethionine decarboxylase: SamDC (115452933).
  L-Arginine <=> Urea + L-Ornithine. L-Arginine + H2O <=> L-Ornithine + Urea (R00551, EC 3.5.3.1). Catalysed by arginase: arg (115445783).
  L-Arginine <=> L-Citrulline. 2 L-Arginine + 4 Oxygen + 3 NADPH + 3 H+ <=> 2 Nitric oxide + 2 L-Citrulline + 3 NADP+ + 4 H2O (R00557, EC 1.14.13.39). Catalysed by nitric-oxide synthase, brain: NOS1 (115445277), Nos (115445279).
  Isocitrate <=> 2-Oxoglutarate. Isocitrate + NAD+ <=> 2-Oxoglutarate + CO2 + NADH + H+ (R00709, EC 1.1.1.41). Catalysed by isocitrate dehydrogenase (NAD+): Idh3a (115444771), Idh3b (115450685), Idh3g (115456245).
  Isocitrate <=> Oxalosuccinate. Isocitrate + NADP+ <=> Oxalosuccinate + NADPH + H+ (R01899, EC 1.1.1.42). Catalysed by isocitrate dehydrogenase: Idh (115443477), 115451418.
  Oxalosuccinate <=> 2-Oxoglutarate. Oxalosuccinate <=> 2-Oxoglutarate + CO2 (R00268, EC 1.1.1.42). Catalysed by isocitrate dehydrogenase: Idh, 115451418.
  (S)-Malate <=> Fumarate. (S)-Malate <=> Fumarate + H2O (R01082, EC 4.2.1.2). Catalysed by fumarate hydratase, class II: 115445880.
  D-Glucose 1-phosphate <=> alpha-D-Glucose 6-phosphate (R00959, EC 5.4.2.2). Catalysed by phosphoglucomutase: Pgm1 (115455393); phosphoglucomutase / phosphopentomutase: 115443048, 119188567, Pgm2a (119190448).
  alpha-D-Glucose 6-phosphate <=> beta-D-Glucose 6-phosphate (R02739, EC 5.1.3.15, 5.3.1.9). Catalysed by glucose-6-phosphate 1-epimerase: 115441480; glucose-6-phosphate isomerase: Pgi (115450329).
  beta-D-Glucose 6-phosphate <=> D-Glucono-1,5-lactone 6-phosphate. beta-D-Glucose 6-phosphate + NADP+ <=> D-Glucono-1,5-lactone 6-phosphate + NADPH + H+ (R02736, EC 1.1.1.363, 1.1.1.49). Catalysed by glucose-6-phosphate 1-dehydrogenase: Zw (115452307).
  D-Glucono-1,5-lactone 6-phosphate <=> 6-Phospho-D-gluconate. D-Glucono-1,5-lactone 6-phosphate + H2O <=> 6-Phospho-D-gluconate (R02035, EC 3.1.1.31). Catalysed by 6-phosphogluconolactonase: 6pgl (115455942).
  6-Phospho-D-gluconate <=> D-Ribulose 5-phosphate. 6-Phospho-D-gluconate + NADP+ <=> D-Ribulose 5-phosphate + CO2 + NADPH + H+ (R01528, EC 1.1.1.44). Catalysed by 6-phosphogluconate dehydrogenase: Pgd (115444850).
  6-Phospho-D-gluconate <=> D-Ribulose 5-phosphate. 6-Phospho-D-gluconate + NAD+ <=> D-Ribulose 5-phosphate + CO2 + NADH + H+ (R10221, EC 1.1.1.343). Catalysed by 6-phosphogluconate dehydrogenase: Pgd.
  beta-D-Glucose 6-phosphate <=> D-Glucono-1,5-lactone 6-phosphate. beta-D-Glucose 6-phosphate + NAD+ <=> D-Glucono-1,5-lactone 6-phosphate + NADH + H+ (R10907, EC 1.1.1.363). Catalysed by glucose-6-phosphate 1-dehydrogenase: Zw.
  alpha-D-Glucose 6-phosphate <=> beta-D-Fructose 6-phosphate (R02740, EC 5.3.1.9). Catalysed by glucose-6-phosphate isomerase: Pgi.
  alpha-D-Glucose 6-phosphate <=> D-Fructose 6-phosphate (R13199, EC 5.3.1.9). Catalysed by glucose-6-phosphate isomerase: Pgi.
  D-Glucose 1-phosphate <=> D-Glucose 6-phosphate (R08639, EC 5.4.2.2). Catalysed by phosphoglucomutase: Pgm1.
  D-Glucose 6-phosphate <=> D-Glucose. ATP + D-Glucose <=> ADP + D-Glucose 6-phosphate (R00299, EC 2.7.1.1). Catalysed by hexokinase: 115441226, Hex-A (115442682).
  D-Glucose <=> D-Glucono-1,5-lactone. D-Glucose + Quinone <=> D-Glucono-1,5-lactone + Hydroquinone (R00305, EC 1.1.5.9). Catalysed by glucose 1-dehydrogenase (FAD, quinone): 115441341, Gld (115442394), 115450805, 115455627.
  D-Glucono-1,5-lactone <=> D-Gluconic acid. D-Glucono-1,5-lactone + H2O <=> D-Gluconic acid (R01519, EC 3.1.1.17). Catalysed by gluconolactonase: 115448247, 115448248.
  D-Glucose 6-phosphate <=> D-Glucose. D-Glucose 6-phosphate + H2O <=> D-Glucose + Orthophosphate (R00303, EC 3.1.3.9). Catalysed by glucose-6-phosphatase: G6P (115441622).
  D-Glucose 6-phosphate <=> D-Fructose 6-phosphate (R00771, EC 5.3.1.9). Catalysed by glucose-6-phosphate isomerase: Pgi.
  D-Glucose 6-phosphate <=> 1D-myo-Inositol 3-phosphate (R07324, EC 5.5.1.4). Catalysed by myo-inositol-1-phosphate synthase: Inos (115441906).
  1D-myo-Inositol 3-phosphate <=> myo-Inositol. 1D-myo-Inositol 3-phosphate + H2O <=> myo-Inositol + Orthophosphate (R01187, EC 3.1.3.25). Catalysed by myo-inositol-1(or 4)-monophosphatase: 115441528.
  Starch <=> D-Glucose 1-phosphate. Starch + Orthophosphate <=> Amylose + D-Glucose 1-phosphate (R02111, EC 2.4.1.1). Catalysed by glycogen phosphorylase: Glyp (115448742); glycogen debranching enzyme: 115452988.
  Starch <=> Maltose + Dextrin. Starch <=> Dextrin + Maltose (R02112, EC 3.2.1.1). Catalysed by alpha-amylase: 115443244, 115456145, Amy (115456158).
  Maltodextrin <=> Maltose. Maltodextrin + H2O <=> Maltose (R11262, EC 3.2.1.1). Catalysed by alpha-amylase: 115443244, 115456145, Amy.
  alpha,alpha-Trehalose <=> D-Glucose. alpha,alpha-Trehalose + H2O <=> 2 D-Glucose (R00010, EC 3.2.1.28). Catalysed by alpha,alpha-trehalase: Treh-2 (115441223), 115441517, 119189068.
  Succinate <=> Succinyl-CoA. GTP + Succinate + CoA <=> GDP + Orthophosphate + Succinyl-CoA (R00432, EC 6.2.1.4). Catalysed by succinyl-CoA synthetase alpha subunit: Scsalpha1 (115442194); succinyl-CoA synthetase beta subunit: ScsbetaG (115441844), ScsbetaA (115448996).
  Succinate <=> Succinyl-CoA. ITP + Succinate + CoA <=> IDP + Orthophosphate + Succinyl-CoA (R00727, EC 6.2.1.4). Catalysed by succinyl-CoA synthetase alpha subunit: Scsalpha1; succinyl-CoA synthetase beta subunit: ScsbetaG, ScsbetaA.
  Succinate <=> Fumarate. Quinone + Succinate <=> Hydroquinone + Fumarate (R02164, EC 1.3.5.1). Catalysed by succinate dehydrogenase (ubiquinone) flavoprotein subunit: 115455776, SdhA (115455855); succinate dehydrogenase (ubiquinone) iron-sulfur subunit: 115441398, 115451627; succinate dehydrogenase (ubiquinone) cytochrome b560 subunit: 115440331, 115455763; succinate dehydrogenase (ubiquinone) membrane anchor subunit: SdhD (115449706), 119189145.
  L-Threonine <=> Glycine. L-Threonine <=> Glycine + Acetaldehyde (R00751, EC 4.1.2.48). Catalysed by threonine aldolase: 115451894, 115451902.
  L-Threonine <=> 2-Oxobutanoate. L-Threonine <=> 2-Oxobutanoate + Ammonia (R00996, EC 4.3.1.19). Catalysed by threonine dehydratase: 115446940, 115446941, 115446942, 115446944, 115446945.
  Fe-coproporphyrin III <=> Coproporphyrin III. Fe-coproporphyrin III + 2 H+ <=> Coproporphyrin III + Fe2+ (R11329, EC 4.99.1.9). Catalysed by protoporphyrin/coproporphyrin ferrochelatase: FeCH.
  Aminofructose 6-phosphate <=> Iminoerythrose 4-phosphate. Aminofructose 6-phosphate + D-Ribose 5-phosphate <=> Iminoerythrose 4-phosphate + Sedoheptulose 7-phosphate (R06590, EC 2.2.1.1). Catalysed by transketolase: 115440964.
  AMP <=> ADP. ATP + AMP <=> 2 ADP (R00127, EC 2.7.4.3). Catalysed by adenylate kinase: Ak2 (115441281), 115442536, Ak1 (115445979), 115449661, 119193122; adenylate kinase: Ak6 (115441477); adenylate/nucleoside-diphosphate kinase: 115443471.
  AMP <=> IMP. AMP + H2O <=> IMP + Ammonia (R00181, EC 3.5.4.6). Catalysed by AMP deaminase: 115449720, 115449855.
  IMP <=> 1-(5'-Phosphoribosyl)-5-formamido-4-imidazolecarboxamide. IMP + H2O <=> 1-(5'-Phosphoribosyl)-5-formamido-4-imidazolecarboxamide (R01127, EC 3.5.4.10). Catalysed by phosphoribosylaminoimidazolecarboxamide formyltransferase / IMP cyclohydrolase: 115449565.
  IMP <=> Xanthosine 5'-phosphate. IMP + NAD+ + H2O <=> Xanthosine 5'-phosphate + NADH + H+ (R01130, EC 1.1.1.205). Catalysed by IMP dehydrogenase: 115449759, 119190138.
  Xanthosine 5'-phosphate <=> Xanthosine. Xanthosine 5'-phosphate + H2O <=> Xanthosine + Orthophosphate (R02719, EC 3.1.3.5). Catalysed by 5'-nucleotidase: Nt5b (115444035), 115452802.
  Xanthosine <=> Xanthine. Xanthosine + Orthophosphate <=> Xanthine + alpha-D-Ribose 1-phosphate (R02297, EC 2.4.2.1). Catalysed by purine-nucleoside phosphorylase: 115449471.
  AMP <=> ADP. Nucleoside triphosphate + AMP <=> NDP + ADP (R00333, EC 2.7.4.10). Catalysed by nucleoside-triphosphate--adenylate kinase: Ak3 (115445118).
  L-Asparagine <=> L-Aspartate. L-Asparagine + H2O <=> L-Aspartate + Ammonia (R00485, EC 3.5.1.1). Catalysed by L-asparaginase / beta-aspartyl-peptidase: 115446322.
  Sulfate <=> Adenylyl sulfate. ATP + Sulfate <=> Diphosphate + Adenylyl sulfate (R00529, EC 2.7.7.4). Catalysed by 3'-phosphoadenosine 5'-phosphosulfate synthase: Papss (115450833).
  L-Asparagine <=> L-Aspartate. ATP + L-Aspartate + L-Glutamine + H2O <=> AMP + Diphosphate + L-Asparagine + L-Glutamate (R00578, EC 6.3.5.4). Catalysed by asparagine synthase (glutamine-hydrolysing): AsnS (115452214).
  N-Acetylornithine <=> L-Ornithine. N-Acetylornithine + H2O <=> Acetate + L-Ornithine (R00669, EC 3.5.1.14). Catalysed by aminoacylase: 115441320, 115447653, 115449340, 115449346, 115454371.
  (S)-Lactate <=> Pyruvate. (S)-Lactate + NAD+ <=> Pyruvate + NADH + H+ (R00703, EC 1.1.1.27). Catalysed by L-lactate dehydrogenase: Ldh (115445021).
  Ethanol <=> Acetaldehyde. Ethanol + NADP+ <=> Acetaldehyde + NADPH + H+ (R00746, EC 1.1.1.2). Catalysed by alcohol dehydrogenase (NADP+): 115450206, 115453872, 119189221.
  Ethanol <=> Acetaldehyde. Ethanol + NAD+ <=> Acetaldehyde + NADH + H+ (R00754, EC 1.1.1.1). Catalysed by S-(hydroxymethyl)glutathione dehydrogenase / alcohol dehydrogenase: Fdh (115447801).
  5-Phosphoribosylamine <=> 5-Phospho-alpha-D-ribose 1-diphosphate. 5-Phosphoribosylamine + Diphosphate + L-Glutamate <=> L-Glutamine + 5-Phospho-alpha-D-ribose 1-diphosphate + H2O (R01072, EC 2.4.2.14). Catalysed by amidophosphoribosyltransferase: 115450464, 115454981.
  L-Leucine <=> 4-Methyl-2-oxopentanoate. L-Leucine + 2-Oxoglutarate <=> 4-Methyl-2-oxopentanoate + L-Glutamate (R01090, EC 2.6.1.42). Catalysed by branched-chain amino acid aminotransferase: Bcat.
  Butanoyl-CoA <=> Crotonoyl-CoA. Butanoyl-CoA + FAD <=> FADH2 + Crotonoyl-CoA (R01175, EC 1.3.3.6, 1.3.8.1, 1.3.8.7). Catalysed by acyl-CoA oxidase: Acox3, 115450123, 115450124, 115450133, 115453027, 115453789, 115454538; butyryl-CoA dehydrogenase: Arc42 (115452520), 119191879; acyl-CoA dehydrogenase: Mcad (115442888); short-chain 2-methylacyl-CoA dehydrogenase: Acade (115442043), 119189779.
  alpha-D-Glucose <=> beta-D-Glucose (R01602, EC 5.1.3.3). Catalysed by aldose 1-epimerase: 115442319, 115455771.
  beta-D-Glucose <=> beta-D-Glucose 6-phosphate. ATP + beta-D-Glucose <=> ADP + beta-D-Glucose 6-phosphate (R01600, EC 2.7.1.1). Catalysed by hexokinase: 115441226, Hex-A.
  beta-D-Glucose <=> beta-D-Glucose 6-phosphate. beta-D-Glucose + ADP <=> beta-D-Glucose 6-phosphate + AMP (R09086, EC 2.7.1.147). Catalysed by ADP-dependent glucokinase: 115450780.
  alpha-D-Glucose <=> alpha-D-Glucose 6-phosphate. ATP + alpha-D-Glucose <=> ADP + alpha-D-Glucose 6-phosphate (R01786, EC 2.7.1.1). Catalysed by hexokinase: 115441226, Hex-A.
  (S)-3-Hydroxybutanoyl-CoA <=> Acetoacetyl-CoA. (S)-3-Hydroxybutanoyl-CoA + NAD+ <=> Acetoacetyl-CoA + NADH + H+ (R01975, EC 1.1.1.35). Catalysed by 3-hydroxyacyl-CoA dehydrogenase: 115444176, 3HCD (115444201).
  2-Hexaprenyl-3-methyl-5-hydroxy-6-methoxy-1,4-benzoquinone <=> Ubiquinone-6. 2-Hexaprenyl-3-methyl-5-hydroxy-6-methoxy-1,4-benzoquinone + S-Adenosyl-L-methionine <=> Ubiquinone-6 + S-Adenosyl-L-homocysteine (R02175, EC 2.1.1.64). Catalysed by polyprenyldihydroxybenzoate methyltransferase / 3-demethylubiquinol 3-O-methyltransferase: 115442662.
  Bilirubin <=> Bilirubin beta-diglucuronide. 2 UDP-glucuronate + Bilirubin <=> 2 UDP + Bilirubin beta-diglucuronide (R02389, EC 2.4.1.17). Catalysed by glucuronosyltransferase: 115440519, 115442088, UGT42B1 (115442511), 115443402, UGT44A1 (115443538), 115445276, 115446950, UGT48C1 (115448060), 115448935, 115448942, 115448946, 115448947, 115449264, UGT47A1 (115450212), 115450297, 115450298, 115450300, 115450301, 115450303, 115450305, 115450401, 115452060, 115452061, 115452065, 115453630, 115455977, 115455978, 115455979, 115456134, 119189016, Ugt2 (119189238), UGT46A2 (119190408), 119191316, 119191998, 119192411, 119193361.
  Bilirubin beta-diglucuronide <=> D-Urobilinogen. Bilirubin beta-diglucuronide + 2 H2O + 3 Reduced acceptor <=> D-Urobilinogen + 2 D-Glucuronate + 3 Acceptor (R04979, EC 3.2.1.31). Catalysed by beta-glucuronidase: 115445182, 115445203.
  Bilirubin <=> Biliverdin. Bilirubin + NAD+ <=> Biliverdin + NADH + H+ (R02391, EC 1.3.1.24). Catalysed by biliverdin reductase / flavin reductase: 115449431.
  Bilirubin <=> Biliverdin. Bilirubin + NADP+ <=> Biliverdin + NADPH + H+ (R02393, EC 1.3.1.24). Catalysed by biliverdin reductase / flavin reductase: 115449431.
  Long-chain acyl-CoA <=> Long-chain alcohol. Long-chain acyl-CoA + 2 NADPH + 2 H+ <=> Long-chain alcohol + 2 NADP+ + CoA (R10104, EC 1.2.1.84). Catalysed by alcohol-forming fatty acyl-CoA reductase: 115446356, 115446357, 115446358, 115446369, 115446382, 115446384, 115446390, 115446393, 115447171, 115447175, 115447967, 115448764, 115448780, 115448782, 115448848, 115450008, 115450104, 115450107, 115454043, 115454090, 115454091, 115456173, 115456174, 115456176, 115456185, 115456186, 115456188, 115456205, 115456222, 115456232, 119188336, 119190174, 119190183, 119190388, 119190393, 119190457, 119191042, 119191604, 119192252.
  (S)-3-Hydroxybutanoyl-CoA <=> Crotonoyl-CoA. (S)-3-Hydroxybutanoyl-CoA <=> Crotonoyl-CoA + H2O (R03026, EC 4.2.1.17). Catalysed by enoyl-CoA hydratase: Echs1 (115452893); enoyl-CoA hydratase / long-chain 3-hydroxyacyl-CoA dehydrogenase: Mtpalpha (115449399).
  (S)-2-Methylbutanoyl-CoA <=> 2-Methylbut-2-enoyl-CoA. (S)-2-Methylbutanoyl-CoA + Acceptor <=> 2-Methylbut-2-enoyl-CoA + Reduced acceptor (R03172, EC 1.3.8.1, 1.3.8.5, 1.3.8.7). Catalysed by butyryl-CoA dehydrogenase: Arc42, 119191879; acyl-CoA dehydrogenase: Mcad; short-chain 2-methylacyl-CoA dehydrogenase: Acade, 119189779.
  Links (S)-2-Methylbutanoyl-CoA and CoA. (S)-2-Methylbutanoyl-CoA + Enzyme N6-(dihydrolipoyl)lysine <=> CoA + [Dihydrolipoyllysine-residue (2-methylpropanoyl)transferase] S-(2-methylbutanoyl)dihydrolipoyllysine (R03174, EC 2.3.1.168). Catalysed by 2-oxoisovalerate dehydrogenase E2 component (dihydrolipoyl transacylase): Dbct (115442525).
  (2E,6E)-Farnesol <=> 2-trans,6-trans-Farnesal. (2E,6E)-Farnesol + NADP+ <=> 2-trans,6-trans-Farnesal + NADPH + H+ (R03264, EC 1.1.1.216). Catalysed by NADP+-dependent farnesol dehydrogenase: 115440146, 115452527, 119191112, 119192100.
  5-Phosphoribosylamine <=> 5'-Phosphoribosylglycinamide. ATP + 5-Phosphoribosylamine + Glycine <=> ADP + Orthophosphate + 5'-Phosphoribosylglycinamide (R04144, EC 6.3.4.13). Catalysed by phosphoribosylamine--glycine ligase / phosphoribosylglycinamide formyltransferase / phosphoribosylformylglycinamidine cyclo-ligase: Gart (115447492).
  5'-Phosphoribosylglycinamide <=> 5'-Phosphoribosyl-N-formylglycinamide. 10-Formyltetrahydrofolate + 5'-Phosphoribosylglycinamide <=> Tetrahydrofolate + 5'-Phosphoribosyl-N-formylglycinamide (R04325, EC 2.1.2.2). Catalysed by phosphoribosylamine--glycine ligase / phosphoribosylglycinamide formyltransferase / phosphoribosylformylglycinamidine cyclo-ligase: Gart.
  5'-Phosphoribosyl-N-formylglycinamide <=> 2-(Formamido)-N1-(5'-phosphoribosyl)acetamidine. ATP + 5'-Phosphoribosyl-N-formylglycinamide + L-Glutamine + H2O <=> ADP + Orthophosphate + 2-(Formamido)-N1-(5'-phosphoribosyl)acetamidine + L-Glutamate (R04463, EC 6.3.5.3). Catalysed by phosphoribosylformylglycinamidine synthase: Pfas (115441065).
  2-(Formamido)-N1-(5'-phosphoribosyl)acetamidine <=> Aminoimidazole ribotide. ATP + 2-(Formamido)-N1-(5'-phosphoribosyl)acetamidine <=> ADP + Orthophosphate + Aminoimidazole ribotide (R04208, EC 6.3.3.1). Catalysed by phosphoribosylamine--glycine ligase / phosphoribosylglycinamide formyltransferase / phosphoribosylformylglycinamidine cyclo-ligase: Gart.
  1-(5-Phospho-D-ribosyl)-5-amino-4-imidazolecarboxylate <=> Aminoimidazole ribotide. 1-(5-Phospho-D-ribosyl)-5-amino-4-imidazolecarboxylate <=> Aminoimidazole ribotide + CO2 (R04209, EC 4.1.1.21). Catalysed by phosphoribosylaminoimidazole carboxylase / phosphoribosylaminoimidazole-succinocarboxamide synthase: 115450465, 119188545.
  1-(5-Phospho-D-ribosyl)-5-amino-4-imidazolecarboxylate <=> 1-(5'-Phosphoribosyl)-5-amino-4-(N-succinocarboxamide)-imidazole. ATP + 1-(5-Phospho-D-ribosyl)-5-amino-4-imidazolecarboxylate + L-Aspartate <=> ADP + Orthophosphate + 1-(5'-Phosphoribosyl)-5-amino-4-(N-succinocarboxamide)-imidazole (R04591, EC 6.3.2.6). Catalysed by phosphoribosylaminoimidazole carboxylase / phosphoribosylaminoimidazole-succinocarboxamide synthase: 115450465, 119188545.
  1-(5'-Phosphoribosyl)-5-amino-4-(N-succinocarboxamide)-imidazole <=> 1-(5'-Phosphoribosyl)-5-amino-4-imidazolecarboxamide. 1-(5'-Phosphoribosyl)-5-amino-4-(N-succinocarboxamide)-imidazole <=> Fumarate + 1-(5'-Phosphoribosyl)-5-amino-4-imidazolecarboxamide (R04559, EC 4.3.2.2). Catalysed by adenylosuccinate lyase: Adsl (115442780), 119192176.
  1-(5'-Phosphoribosyl)-5-amino-4-imidazolecarboxamide <=> 1-(5'-Phosphoribosyl)-5-formamido-4-imidazolecarboxamide. 10-Formyltetrahydrofolate + 1-(5'-Phosphoribosyl)-5-amino-4-imidazolecarboxamide <=> Tetrahydrofolate + 1-(5'-Phosphoribosyl)-5-formamido-4-imidazolecarboxamide (R04560, EC 2.1.2.3). Catalysed by phosphoribosylaminoimidazolecarboxamide formyltransferase / IMP cyclohydrolase: 115449565.
  (2S,3S)-3-Hydroxy-2-methylbutanoyl-CoA <=> 2-Methylacetoacetyl-CoA. (2S,3S)-3-Hydroxy-2-methylbutanoyl-CoA + NAD+ <=> 2-Methylacetoacetyl-CoA + NADH + H+ (R04203, EC 1.1.1.178, 1.1.1.35). Catalysed by 3-hydroxyacyl-CoA dehydrogenase: 115444176, 3HCD; 3-hydroxyacyl-CoA dehydrogenase / 3-hydroxy-2-methylbutyryl-CoA dehydrogenase: 115440509, scu (115442905).
  (2S,3S)-3-Hydroxy-2-methylbutanoyl-CoA <=> 2-Methylbut-2-enoyl-CoA. (2S,3S)-3-Hydroxy-2-methylbutanoyl-CoA <=> 2-Methylbut-2-enoyl-CoA + H2O (R04204, EC 4.2.1.17). Catalysed by enoyl-CoA hydratase: Echs1; enoyl-CoA hydratase / long-chain 3-hydroxyacyl-CoA dehydrogenase: Mtpalpha.
  Lathosterol <=> 7-Dehydrocholesterol. Lathosterol + 2 Ferrocytochrome b5 + Oxygen + 2 H+ <=> 7-Dehydrocholesterol + 2 Ferricytochrome b5 + 2 H2O (R07215, EC 1.14.19.20). Catalysed by Delta7-sterol 5-desaturase: 115450644.
  1,7-Dimethylxanthine <=> 1,7-Dimethyluric acid. 1,7-Dimethylxanthine + Oxygen + H2O <=> 1,7-Dimethyluric acid + Hydrogen peroxide (R07977, EC 1.17.3.2). Catalysed by xanthine dehydrogenase/oxidase: ry (115440452), Xdh2 (115440464), 115447187, 115447190, 115447203, 115451583, 115451584, 115451585, 115451586, 115451588, 115452966, 115453444, 115453445, 115453584, 115453587, 115453828, 115453829, 115454300, 115454344, 119188979, 119189033, 119191151, 119191222, 119192447.
  alpha-D-Glucose <=> alpha-D-Glucose 6-phosphate. alpha-D-Glucose + ADP <=> alpha-D-Glucose 6-phosphate + AMP (R09085, EC 2.7.1.147). Catalysed by ADP-dependent glucokinase: 115450780.
  Very-long-chain (3R)-3-hydroxyacyl-CoA <=> Very-long-chain 3-oxoacyl-CoA. Very-long-chain (3R)-3-hydroxyacyl-CoA + NADP+ <=> Very-long-chain 3-oxoacyl-CoA + NADPH + H+ (R10826, EC 1.1.1.330). Catalysed by 17beta-estradiol 17-dehydrogenase / very-long-chain 3-oxoacyl-CoA reductase: spidey (115448088).
  Very-long-chain (3R)-3-hydroxyacyl-CoA <=> Very-long-chain trans-2,3-dehydroacyl-CoA. Very-long-chain (3R)-3-hydroxyacyl-CoA <=> Very-long-chain trans-2,3-dehydroacyl-CoA + H2O (R10827, EC 4.2.1.134). Catalysed by very-long-chain (3R)-3-hydroxyacyl-CoA dehydratase: Hacd2 (115440876), Hacd1 (115445744).
  Very-long-chain trans-2,3-dehydroacyl-CoA <=> Very-long-chain acyl-CoA. Very-long-chain acyl-CoA + NADP+ <=> Very-long-chain trans-2,3-dehydroacyl-CoA + NADPH + H+ (R10828, EC 1.3.1.93). Catalysed by very-long-chain enoyl-CoA reductase: Sc2 (115455791).
  UDP-glucose <=> D-Glucose 1-phosphate. UTP + D-Glucose 1-phosphate <=> Diphosphate + UDP-glucose (R00289, EC 2.7.7.9). Catalysed by UTP--glucose-1-phosphate uridylyltransferase: UGP (115444329).
  UDP-glucose <=> Amylose. UDP-glucose + Amylose <=> UDP + Amylose (R00292, EC 2.4.1.11). Catalysed by glycogen synthase: GlyS (115446403).
  D-Fructose <=> D-Fructose 6-phosphate. ATP + D-Fructose <=> ADP + D-Fructose 6-phosphate (R00760, EC 2.7.1.1). Catalysed by hexokinase: 115441226, Hex-A.
  Sucrose <=> D-Fructose. Sucrose + H2O <=> D-Fructose + D-Glucose (R00801, EC 3.2.1.20, 3.2.1.26). Catalysed by alpha-glucosidase: 115445326, 115445328, 115445379, 115448124, 115450483, 115451592, 115451595; beta-fructofuranosidase: 115449532; lysosomal alpha-glucosidase: 115447898, 115454837, 119188527, 119189430.
  UDP-glucose <=> alpha,alpha'-Trehalose 6-phosphate. UDP-glucose + alpha-D-Glucose 6-phosphate <=> UDP + alpha,alpha'-Trehalose 6-phosphate (R02737, EC 2.4.1.15). Catalysed by trehalose 6-phosphate synthase/phosphatase: Tps1 (115440608).
  alpha,alpha'-Trehalose 6-phosphate <=> alpha,alpha-Trehalose. alpha,alpha'-Trehalose 6-phosphate + H2O <=> alpha,alpha-Trehalose + Orthophosphate (R02778, EC 3.1.3.12). Catalysed by trehalose 6-phosphate synthase/phosphatase: Tps1.
  (S)-3-Methyl-2-oxopentanoic acid + Enzyme N6-(lipoyl)lysine <=> [Dihydrolipoyllysine-residue (2-methylpropanoyl)transferase] S-(2-methylbutanoyl)dihydrolipoyllysine + CO2 (R04225, EC 1.2.4.4). Catalysed by 2-oxoisovalerate dehydrogenase E1 component subunit alpha: BckdhA (115445938); 2-oxoisovalerate dehydrogenase E1 component subunit beta: BckdhB (115443522).
  Episterol + 2 Ferrocytochrome b5 + Oxygen + 2 H+ <=> 5,7,24(28)-Ergostatrienol + 2 Ferricytochrome b5 + 2 H2O (R07505). Catalysed by Delta7-sterol 5-desaturase: 115450644.
  Enzyme N6-(dihydrolipoyl)lysine + NAD+ <=> Enzyme N6-(lipoyl)lysine + NADH + H+ (R07618, EC 1.8.1.4). Catalysed by dihydrolipoyl dehydrogenase: DLDH.

## Other genes on the map
  115449555: putative inositol monophosphatase 3 [K15759; EC 3.1.3.7]

## Modules complete in this genome
  C10-C20 isoprenoid biosynthesis, non-plant eukaryotes (M00367)
  C5 isoprenoid biosynthesis, mevalonate pathway (M00095)
